# Citrate cycle (TCA cycle) - Serratia fonticola DSM 4576
KEGG pathway sfw00020
Organism: Serratia fonticola DSM 4576 (Prokaryotes > Bacteria > Enterobacteria > Serratia)
Genes are placed on KEGG's reference pathway by orthology. The organism may not use every step.
Class: Metabolism > Carbohydrate metabolism

Citrate cycle (TCA cycle, Krebs cycle) (module M00009, complete in this genome):
1) Acetyl-CoA + Oxaloacetate <=> Citrate. Citrate + CoA <=> Acetyl-CoA + H2O + Oxaloacetate (R00351, EC 2.3.3.1). Catalysed by citrate synthase: gltA (WN53_15755).
2) Citrate <=> Isocitrate. Citrate <=> cis-Aconitate + H2O (R01325, EC 4.2.1.3). Catalysed by aconitate hydratase: WN53_22055; aconitate hydratase 2 / 2-methylisocitrate dehydratase: WN53_02875. Then: Isocitrate <=> cis-Aconitate + H2O (R01900, EC 4.2.1.3). Catalysed by aconitate hydratase: WN53_22055; aconitate hydratase 2 / 2-methylisocitrate dehydratase: WN53_02875. Alternatively: Citrate <=> Isocitrate (R01324, EC 4.2.1.3). Catalysed by aconitate hydratase: WN53_22055; aconitate hydratase 2 / 2-methylisocitrate dehydratase: WN53_02875.
3) Isocitrate => 2-Oxoglutarate. Isocitrate + NADP+ <=> Oxalosuccinate + NADPH + H+ (R01899, EC 1.1.1.42). Catalysed by isocitrate dehydrogenase: WN53_19510. Then: Oxalosuccinate <=> 2-Oxoglutarate + CO2 (R00268, EC 1.1.1.42). Catalysed by isocitrate dehydrogenase: WN53_19510. Alternatively: Isocitrate + NADP+ <=> 2-Oxoglutarate + CO2 + NADPH + H+ (R00267, EC 1.1.1.42). Catalysed by isocitrate dehydrogenase: WN53_19510.
4) 2-Oxoglutarate + Enzyme N6-(lipoyl)lysine => [Dihydrolipoyllysine-residue succinyltransferase] S-succinyldihydrolipoyllysine. 2-Oxoglutarate + Thiamin diphosphate <=> 3-Carboxy-1-hydroxypropyl-ThPP + CO2 (R00621, EC 1.2.4.2). Catalysed by 2-oxoglutarate dehydrogenase E1 component: WN53_15780. Then: 3-Carboxy-1-hydroxypropyl-ThPP + Enzyme N6-(lipoyl)lysine <=> [Dihydrolipoyllysine-residue succinyltransferase] S-succinyldihydrolipoyllysine + Thiamin diphosphate (R03316, EC 1.2.4.2). Catalysed by 2-oxoglutarate dehydrogenase E1 component: WN53_15780. Alternatively: 2-Oxoglutarate + Enzyme N6-(lipoyl)lysine <=> [Dihydrolipoyllysine-residue succinyltransferase] S-succinyldihydrolipoyllysine + CO2 (R01700, EC 1.2.4.2). Catalysed by 2-oxoglutarate dehydrogenase E1 component: WN53_15780.
5) [Dihydrolipoyllysine-residue succinyltransferase] S-succinyldihydrolipoyllysine <=> Succinyl-CoA + Enzyme N6-(dihydrolipoyl)lysine. Succinyl-CoA + Enzyme N6-(dihydrolipoyl)lysine <=> CoA + [Dihydrolipoyllysine-residue succinyltransferase] S-succinyldihydrolipoyllysine (R02570, EC 2.3.1.61). Catalysed by 2-oxoglutarate dehydrogenase E2 component (dihydrolipoamide succinyltransferase): WN53_15785.
6) Enzyme N6-(dihydrolipoyl)lysine <=> Enzyme N6-(lipoyl)lysine. Enzyme N6-(dihydrolipoyl)lysine + NAD+ <=> Enzyme N6-(lipoyl)lysine + NADH + H+ (R07618, EC 1.8.1.4). Catalysed by dihydrolipoyl dehydrogenase: WN53_02880, WN53_06920.
7) Succinyl-CoA <=> Succinate. ATP + Succinate + CoA <=> ADP + Orthophosphate + Succinyl-CoA (R00405, EC 6.2.1.5). Catalysed by succinyl-CoA synthetase alpha subunit: WN53_15795; succinyl-CoA synthetase beta subunit: sucC (WN53_15790).
8) Succinate <=> Fumarate. Quinone + Succinate <=> Hydroquinone + Fumarate (R02164, EC 1.3.5.1). Catalysed by succinate dehydrogenase flavoprotein subunit: sdhA (WN53_15770); succinate dehydrogenase iron-sulfur subunit: sdhB (WN53_15775); succinate dehydrogenase cytochrome b subunit: WN53_15760; succinate dehydrogenase membrane anchor subunit: sdhD (WN53_15765); succinate dehydrogenase flavoprotein subunit: WN53_10220; succinate dehydrogenase iron-sulfur subunit: WN53_10215; succinate dehydrogenase subunit C: WN53_10210; succinate dehydrogenase subunit D: WN53_10205.
9) Fumarate <=> (S)-Malate. (S)-Malate <=> Fumarate + H2O (R01082, EC 4.2.1.2). Catalysed by fumarate hydratase, class I: WN53_02950; fumarate hydratase, class II: fumC (WN53_20490); fumarate hydratase E: WN53_21685.
10) (S)-Malate <=> Oxaloacetate. (S)-Malate + NAD+ <=> Oxaloacetate + NADH + H+ (R00342, EC 1.1.1.37). Catalysed by malate dehydrogenase: WN53_10495.

Pyruvate oxidation, pyruvate => acetyl-CoA (module M00307, complete in this genome):
1) Pyruvate + Thiamin diphosphate => 2-(alpha-Hydroxyethyl)thiamine diphosphate. Pyruvate + Thiamin diphosphate <=> 2-(alpha-Hydroxyethyl)thiamine diphosphate + CO2 (R00014, EC 1.2.4.1). Catalysed by pyruvate dehydrogenase E1 component: aceE (WN53_02890).
2) 2-(alpha-Hydroxyethyl)thiamine diphosphate + Enzyme N6-(lipoyl)lysine <=> [Dihydrolipoyllysine-residue acetyltransferase] S-acetyldihydrolipoyllysine + Thiamin diphosphate (R03270, EC 1.2.4.1). Catalysed by pyruvate dehydrogenase E1 component: aceE.
3) [Dihydrolipoyllysine-residue acetyltransferase] S-acetyldihydrolipoyllysine <=> Acetyl-CoA + Enzyme N6-(dihydrolipoyl)lysine. Acetyl-CoA + Enzyme N6-(dihydrolipoyl)lysine <=> CoA + [Dihydrolipoyllysine-residue acetyltransferase] S-acetyldihydrolipoyllysine (R02569, EC 2.3.1.12). Catalysed by pyruvate dehydrogenase E2 component (dihydrolipoyllysine-residue acetyltransferase): aceF (WN53_02885).
* Alternative to steps 1-3: Pyruvate => Acetyl-CoA. Pyruvate + CoA + NAD+ <=> Acetyl-CoA + CO2 + NADH + H+ (R00209, EC 1.2.1.104). Catalysed by pyruvate dehydrogenase E1 component: aceE; dihydrolipoyl dehydrogenase: WN53_02880, WN53_06920; pyruvate dehydrogenase E2 component (dihydrolipoyllysine-residue acetyltransferase): aceF. Alternatively: 2 Reduced ferredoxin + Acetyl-CoA + CO2 + 2 H+ <=> 2 Oxidized ferredoxin + Pyruvate + CoA (R01196, EC 1.2.7.1). Catalysed by pyruvate-ferredoxin/flavodoxin oxidoreductase: WN53_21765. Alternatively: Pyruvate + CoA + Oxidized flavodoxin <=> Acetyl-CoA + CO2 + Reduced flavodoxin (R10866, EC 1.2.8.1). Catalysed by pyruvate-ferredoxin/flavodoxin oxidoreductase: WN53_21765.
4) Enzyme N6-(dihydrolipoyl)lysine <=> Enzyme N6-(lipoyl)lysine. Reaction R07618 (WN53_02880, WN53_06920), as in step 6 of module M00009.

Further reactions:
* Oxaloacetate => Phosphoenolpyruvate. ATP + Oxaloacetate <=> ADP + Phosphoenolpyruvate + CO2 (R00341, EC 4.1.1.49). Catalysed by phosphoenolpyruvate carboxykinase (ATP): WN53_06240.

Modules complete in this genome:
* Citrate cycle, first carbon oxidation, oxaloacetate => 2-oxoglutarate (M00010)
* Citrate cycle, second carbon oxidation, 2-oxoglutarate => oxaloacetate (M00011)
* Gluconeogenesis, oxaloacetate => fructose-6P (M00003)
* Citrate cycle (TCA cycle, Krebs cycle) (M00009)
* Pyruvate oxidation, pyruvate => acetyl-CoA (M00307)
